output_orthofinder_from_ec042 (PaulineGHG/aucomana): adenosylcobinamideGDP salvage from cobinamide II
Organism: an organism or community that the file does not name
3 reactions and 2 genes.

1. bifunctional adenosylcobalamin biosynthesis protein [includes adenosylcobinamide kinase; adenosylcobinamide-phosphate guanylyltransferase] (COBINPGUANYLYLTRANS-RXN)
   H+ + adenosyl-cobinamide phosphate + GTP => adenosylcobinamide-GDP + diphosphate  (cytosol)
   Genes: SF2061

2. ethanolamine utilization cobalamin adenosyltransferase (RXN-19343)
   2 ATP + 2 [corrinoid adenosyltranferase]-cob(I)inamide => 2 adenosylcobinamide + 2 triphosphate + 2 a  (cytosol)
   Genes: (SF1272) or (SF1272)

3. ethanolamine utilization cobalamin adenosyltransferase (RXN-19342)
   cob(II)inamide + a => [corrinoid adenosyltranferase]-cob(II)inamide  (cytosol)
   Genes: (SF1272) or (SF1272)

Genes: SF2061, SF1272